Vitamin B6 metabolism in Shewanella baltica (strain OS195)
Subsystem of Path2Models BMID000000140856, a genome-scale metabolic model of Shewanella baltica (strain OS195). It holds 15 reactions and 13 genes.
The model assigns no subsystems; reactions are grouped by the KEGG pathway of their KEGG reaction, so a group may be only a fragment of its pathway. Arrows are two-way because the pipeline did not curate directions.

1. Pyridoxamine-5'-phosphate:oxygen oxidoreductase (deaminating) (MNXR4532_i), EC 1.4.3.5
   H2O + pyridoxamine 5'-phosphate(1-) + dioxygen ⇌ NH4(+) + pyridoxal 5'-phosphate + hydrogen peroxide  (intracellular)
   Genes: Sbal195_1807 or MetaCyc_GH6B_1085_MONOMER or MetaCyc_GH6B_1858_MONOMER

2. Pyridoxamine:oxygen oxidoreductase (deaminating) (MNXR14875_i), EC 1.4.3.5
   H2O + dioxygen + pyridoxaminium(1+) ⇌ NH4(+) + hydrogen peroxide + pyridoxal  (intracellular)
   Genes: Sbal195_1807

3. Pyridoxine:oxygen oxidoreductase (deaminating) (MNXR4540_i), EC 1.1.3.12, 1.4.3.5
   dioxygen + pyridoxine ⇌ hydrogen peroxide + pyridoxal  (intracellular)
   Genes: Sbal195_1807

4. Pyridoxine:NADP+ 4-oxidoreductase (MNXR6914_i), EC 1.1.1.65
   H(+) + pyridoxal + NADPH ⇌ pyridoxine + NADP(+)  (intracellular)
   Genes: Sbal195_1807

5. ATP:pyridoxine 5'-phosphotransferase (MNXR4539_i), EC 2.7.1.-, 2.7.1.35
   H(+) + pyridoxine 5'-phosphate(2-) + ADP ⇌ ATP + pyridoxine  (intracellular)

6. ATP:pyridoxal 5'-phosphotransferase (MNXR4538_i), EC 2.7.1.35
   H(+) + pyridoxal 5'-phosphate + ADP ⇌ ATP + pyridoxal  (intracellular)

7. Pyridoxine 5-phosphate:oxygen oxidoreductase (MNXR4138_i), EC 1.4.3.5
   dioxygen + pyridoxine 5'-phosphate(2-) ⇌ pyridoxal 5'-phosphate + hydrogen peroxide  (intracellular)
   Genes: Sbal195_1807 or MetaCyc_GH6B_1858_MONOMER

8. pyridoxine 5'-phosphate synthase (MNXR8716_i), EC 2.6.99.2
   H(+) + 2 H2O + pyridoxine 5'-phosphate(2-) + phosphate ⇌ 3-ammonio-2-oxopropyl phosphate(1-) + 1-deoxy-D-xylulose 5-phosphate(2-)  (intracellular)
   Genes: Sbal195_1281 or MetaCyc_GH6B_1317_MONOMER

9. R07406 (MNXR60406_i), EC 1.1.1.262
   2 H(+) + (2S)-2-amino-3-oxo-4-(phosphonatooxy)butanoate ⇌ 3-ammonio-2-oxopropyl phosphate(1-) + CO(2)  (intracellular)

10. ATP:pyridoxal 5'-phosphotransferase (MNXR4534_i), EC 2.7.1.35
   H(+) + pyridoxamine 5'-phosphate(1-) + ADP ⇌ ATP + pyridoxaminium(1+)  (intracellular)

11. O-Phospho-4-hydroxy-L-threonine phospho-lyase (adding water) (MNXR239_i), EC 4.2.3.1
   H2O + 4-(phosphonooxy)-L-threonine ⇌ 4-hydroxy-L-threonine + phosphate  (intracellular)
   Genes: Sbal195_1306

12. NAD-dependent threonine 4-phosphate dehydrogenase (MNXR56517_i), EC 1.1.1.262
   2 H(+) + NADH(2-) + (2S)-2-amino-3-oxo-4-(phosphonatooxy)butanoate ⇌ 4-(phosphonooxy)-L-threonine + NAD(+)  (intracellular)
   Genes: Sbal195_1080 or MetaCyc_GH6B_1109_MONOMER

13. 4-phospho-D-erythronate:NAD+ 2-oxidoreductase (MNXR4160_i), EC 1.1.1.290
   H(+) + NADH(2-) + (R)-3-hydroxy-2-oxo-4-(phosphonatoooxy)butanoate ⇌ 4-O-phosphonato-D-erythronate(3-) + NAD(+)  (intracellular)
   Genes: Sbal195_2839 or MetaCyc_GH6B_2926_MONOMER

14. D-erythrose 4-phosphate:NAD+ oxidoreductase (MNXR1822_i), EC 1.2.1.72
   H2O + D-erythrose 4-phosphate(2-) + NAD(+) ⇌ 2 H(+) + NADH(2-) + 4-O-phosphonato-D-erythronate(3-)  (intracellular)
   Genes: MetaCyc_GH6B_3781_MONOMER

15. O-Phospho-4-hydroxy-L-threonine:2-oxoglutarate aminotransferase (MNXR32039_i), EC 2.6.1.52
   2-oxoglutarate + 4-(phosphonooxy)-L-threonine ⇌ (R)-3-hydroxy-2-oxo-4-(phosphonatoooxy)butanoate + L-glutamate  (intracellular)
   Genes: Sbal195_2403 or MetaCyc_GH6B_2471_MONOMER

Genes: Sbal195_1807, MetaCyc_GH6B_1085_MONOMER, MetaCyc_GH6B_1858_MONOMER, Sbal195_1306, Sbal195_1080, MetaCyc_GH6B_1109_MONOMER, Sbal195_2403, MetaCyc_GH6B_2471_MONOMER, Sbal195_2839, MetaCyc_GH6B_2926_MONOMER, Sbal195_1281, MetaCyc_GH6B_1317_MONOMER, MetaCyc_GH6B_3781_MONOMER